One subsystem of BiGGr 562_17358, a genome-scale metabolic model of Escherichia coli (genome 562.17358): 145 reactions and 133 genes.
The model file names no subsystems; reactions are grouped by the subsystem or pathway that their identifiers have in BiGG, VMH, KEGG or MetaCyc, so a group may be only a fragment of its pathway.

1. 3,4-Dihydroxy-2-butanone-4-phosphate synthase, EC 4.1.99.12
   D-ribulose 5-phosphate(2-) => (2S)-2-hydroxy-3-oxobutyl phosphate(2-) + formate + hydron  (cytosol)
   Genes: EEFDBINF_03764

2. 5-amino-6-(5-phosphoribosylamino)uracil reductase, EC 1.1.1.193
   5-amino-6-(5-phospho-D-ribosylamino)uracil(2-) + hydron + NADPH(4-) => 5-amino-6-(5-phosphoribitylamino)uracil(2-) + NADP(3-)  (cytosol)
   Genes: EEFDBINF_00440

3. pyrimidine phosphatase, EC 3.1.3.-, 3.1.3.104
   5-amino-6-(5-phosphoribitylamino)uracil(2-) + water => 5-amino-6-(D-ribitylamino)uracil + hydrogenphosphate  (cytosol)
   Genes: EEFDBINF_00905 or EEFDBINF_04576

4. glutathione oxidoreductase, EC 1.8.1.7
   glutathione disulfide(2-) + hydron + NADPH(4-) <=> 2 glutathionate(1-) + NADP(3-)  (cytosol)
   Genes: EEFDBINF_04213

5. formaldehyde glutathione ligase (spontaneous), EC 4.4.1.22
   formaldehyde + glutathionate(1-) <=> S-(hydroxymethyl)glutathione(1-)  (cytosol)
   Genes: none (spontaneous)

6. formaldehyde dehydrogenase, EC 1.1.1, 1.1.1.284
   S-(hydroxymethyl)glutathione(1-) + NAD(1-) <=> S-formylglutathionate(1-) + hydron + NADH(2-)  (cytosol)
   Genes: EEFDBINF_00388

7. S-Formylglutathione hydralase, EC 3.1.2.12
   S-formylglutathionate(1-) + water => formate + glutathionate(1-) + hydron  (cytosol)
   Genes: EEFDBINF_02634 or EEFDBINF_00387

8. coproporphyrinogen oxidase (O2 required), EC 1.3.3.3
   coproporphyrinogen III(4-) + 2 hydron + dioxygen => 2 carbon dioxide + 2 water + protoporphyrinogen(2-)  (cytosol)
   Genes: EEFDBINF_03031

9. protoporphyrinogen oxidase (aerobic), EC 1.3.3.4
   1.5 dioxygen + protoporphyrinogen(2-) => 3 water + protoporphyrinate  (cytosol)
   Genes: EEFDBINF_04612

10. Ferrochelatase, EC 4.99.1.1
   iron(2+) + protoporphyrinate => 2 hydron + ferroheme b(2-)  (cytosol)
   Genes: EEFDBINF_00507 or EEFDBINF_03026 or EEFDBINF_01120

11. uroporphyrinogen decarboxylase (uroporphyrinogen III), EC 4.1.1.37
   4 hydron + uroporphyrinogen III(8-) => 4 carbon dioxide + coproporphyrinogen III(4-)  (cytosol)
   Genes: EEFDBINF_04771

12. Oxygen Independent coproporphyrinogen-III oxidase, EC 1.3.98.3, 1.3.99.22
   2 (S)-S-adenosyl-L-methionine + coproporphyrinogen III(4-) => 2 carbon dioxide + 2 5'-deoxyadenosine + 2 L-methionine + protoporphyrinogen(2-)  (cytosol)
   Genes: EEFDBINF_04628

13. 5'-deoxyadenosine nuclosidase
   5'-deoxyadenosine + water => 5-deoxy-D-ribose + adenine  (cytosol)
   Genes: EEFDBINF_00156

14. protoporphyrinogen oxidase (anaerobic), EC 1.3.3.4
   3 fumarate(2-) + protoporphyrinogen(2-) => protoporphyrinate + 3 succinate(2-)  (cytosol)
   Genes: EEFDBINF_04612

15. thiamine-phosphate diphosphorylase, EC 2.5.1.3
   4-amino-2-methyl-5-diphosphonatooxymethylpyrimidine(3-) + 4-methyl-5-(2-phosphonatooxyethyl)thiazole(2-) + hydron => diphosphate(3-) + thiamine(1+) monophosphate(2-)  (cytosol)
   Genes: EEFDBINF_04767

16. (L-seryl)adenylate synthase
   ATP(4-) + hydron + L-serine <=> diphosphate(3-) + L-seryl-AMP  (cytosol)
   Genes: EEFDBINF_00613

17. enterochelin synthase
   3 2,3-dihydroxybenzoyl 5'-adenylate(1-) + 3 L-seryl-AMP => 6 adenosine 5'-monophosphate(2-) + enterobactin + 9 hydron  (cytosol)
   Genes: EEFDBINF_00609

18. phosphopantothenoylcysteine decarboxylase, EC 4.1.1.36
   N-[(R)-4-phosphonatopantothenoyl]-L-cysteinate(3-) + hydron => carbon dioxide + D-pantetheine 4'-phosphate(2-)  (cytosol)
   Genes: EEFDBINF_04365

19. pantetheine-phosphate adenylyltransferase, EC 2.7.7.3
   ATP(4-) + hydron + D-pantetheine 4'-phosphate(2-) => 3'-dephospho-CoA(2-) + diphosphate(3-)  (cytosol)
   Genes: EEFDBINF_04360

20. dephospho-CoA kinase, EC 2.7.1.24
   ATP(4-) + 3'-dephospho-CoA(2-) => ADP(3-) + coenzyme A(4-) + hydron  (cytosol)
   Genes: EEFDBINF_00098

21. ThDP adenylyl transferase, EC 2.7.7
   ADP(3-) + hydron + thiamine(1+) diphosphate(3-) => adenosine thiamine triphosphate(2-) + hydrogenphosphate  (cytosol)

22. o-succinylbenzoate-CoA ligase, EC 6.2.1.26
   ATP(4-) + coenzyme A(4-) + 2-succinatobenzoate => adenosine 5'-monophosphate(2-) + diphosphate(3-) + 4-(2-carboxyphenyl)-4-oxobutanoyl-CoA(5-)  (cytosol)
   Genes: EEFDBINF_02749

23. 1,4-dihydroxy-2-napthoyl-CoA synthase
   hydron + 4-(2-carboxyphenyl)-4-oxobutanoyl-CoA(5-) => 1,4-dihydroxy-2-naphthoyl-CoA(4-) + water  (cytosol)
   Genes: EEFDBINF_02751

24. 1,4-dihydroxy-2-napthoyl-CoA thioesterase
   1,4-dihydroxy-2-naphthoyl-CoA(4-) + water => coenzyme A(4-) + 1,4-dihydroxy-2-naphthoate + hydron  (cytosol)
   Genes: EEFDBINF_01977

25. 1,4-dihydroxy-2-naphthoate octaprenyltransferase, EC 2.5.1.74
   1,4-dihydroxy-2-naphthoate + hydron + all-trans-octaprenyl diphosphate(3-) => 2-demethylmenaquinol-8 + carbon dioxide + diphosphate(3-)  (cytosol)
   Genes: EEFDBINF_04700

26. S-adenosylmethione:2-demthylmenaquinole methyltransferase (menaquinone 8), EC 2.1.1.163
   2-demethylmenaquinol-8 + (S)-S-adenosyl-L-methionine => S-adenosyl-L-homocysteine zwitterion + hydron + menaquinol-8  (cytosol)
   Genes: EEFDBINF_04597

27. nicotinamide-nucleotide adenylyltransferase, EC 2.7.7.1, 2.7.7.18
   ATP(4-) + hydron + NMN(-) => NAD(1-) + diphosphate(3-)  (cytosol)
   Genes: EEFDBINF_05444 or EEFDBINF_00666

28. NAD kinase, EC 2.7.1.23
   ATP(4-) + NAD(1-) => ADP(3-) + hydron + NADP(3-)  (cytosol)
   Genes: EEFDBINF_03205

29. 2,3-dihydro-2,3-dihydroxybenzoate dehydrogenase, EC 1.3.1.28
   2,3-dihydroxy-2,3-dihydrobenzoate + NAD(1-) <=> 2,3-dihydroxybenzoate + hydron + NADH(2-)  (cytosol)
   Genes: EEFDBINF_00623

30. 2,3-dihydroxybenzoate adenylate synthase, EC 2.7.7.58
   2,3-dihydroxybenzoate + ATP(4-) + hydron => 2,3-dihydroxybenzoyl 5'-adenylate(1-) + diphosphate(3-)  (cytosol)
   Genes: EEFDBINF_00621

31. 1-deoxy-D-xylulose 5-phosphate synthase, EC 2.2.1.7
   glyceraldehyde 3-phosphate(2-) + hydron + pyruvate => carbon dioxide + 1-deoxy-D-xylulose 5-phosphate(2-)  (cytosol)
   Genes: EEFDBINF_00446

32. 1-deoxy-D-xylulose reductoisomerase, EC 1.1.1.267
   1-deoxy-D-xylulose 5-phosphate(2-) + hydron + NADPH(4-) => 2-C-methyl-D-erythritol 4-phosphate(2-) + NADP(3-)  (cytosol)
   Genes: EEFDBINF_00169

33. 2-C-methyl-D-erythritol 4-phosphate cytidylyltransferase, EC 2.7.7.60
   2-C-methyl-D-erythritol 4-phosphate(2-) + CTP(4-) + hydron => 4-CDP-2-C-methyl-D-erythritol(2-) + diphosphate(3-)  (cytosol)
   Genes: EEFDBINF_03347

34. 4-(cytidine 5'-diphospho)-2-C-methyl-D-erythritol kinase, EC 2.7.1.148
   4-CDP-2-C-methyl-D-erythritol(2-) + ATP(4-) => 4-CDP-2-C-methyl-D-erythritol 2-phosphate(4-) + ADP(3-) + hydron  (cytosol)
   Genes: EEFDBINF_01430

35. 2-C-methyl-D-erythritol 2,4-cyclodiphosphate synthase, EC 4.6.1.12
   4-CDP-2-C-methyl-D-erythritol 2-phosphate(4-) => 2-C-methyl-D-erythritol 2,4-cyclic diphosphate(2-) + cytidine 5'-monophosphate(2-)  (cytosol)
   Genes: EEFDBINF_03346

36. nicotinate-nucleotide diphosphorylase (carboxylating), EC 2.4.2.19
   2 hydron + 5-O-phosphonato-alpha-D-ribofuranosyl diphosphate(5-) + quinolinate(2-) => carbon dioxide + nicotinate D-ribonucleotide(2-) + diphosphate(3-)  (cytosol)
   Genes: EEFDBINF_00103

37. Nicotinate-nucleotide dimethylbenzimidazole phosphoribosyltransferase, EC 2.4.2.21
   5,6-dimethylbenzimidazole + nicotinate D-ribonucleotide(2-) => alpha-ribazole 5'-phosphate(2-) + hydron + nicotinate  (cytosol)
   Genes: EEFDBINF_02473

38. alpha-ribazole 5-phosphate phosphatase, EC 3.1.3.73
   alpha-ribazole 5'-phosphate(2-) + water => hydrogenphosphate + alpha-ribazole  (cytosol)
   Genes: EEFDBINF_00665

39. Adenosylcobalamin 5'-phosphate synthase, EC 2.7.8.26
   adenosylcobinamide guanosyl diphosphate(1-) + alpha-ribazole => cobamamide + guanosine 5'-monophosphate(2-) + hydron  (cytosol)
   Genes: EEFDBINF_02474

40. cob(I)alamin adenosyltransferase, EC 2.5.1.17
   ATP(4-) + cob(I)alamin(1-) + hydron <=> cobamamide + triphosphate(4-)  (cytosol)
   Genes: EEFDBINF_01773

41. Cobinamide adenyltransferase, EC 2.5.1.17
   ATP(4-) + cobinamide + hydron <=> adenosylcobinamide + triphosphate(4-)  (cytosol)
   Genes: EEFDBINF_01773

42. Adenosyl cobinamide kinase, EC 2.7.1.156
   adenosylcobinamide + ATP(4-) => adenosylcobinamide phosphate(1-) + ADP(3-) + hydron  (cytosol)
   Genes: EEFDBINF_02475

43. Adenosyl cobinamide phosphate guanyltransferase, EC 2.7.7.62
   adenosylcobinamide phosphate(1-) + GTP(4-) + hydron => adenosylcobinamide guanosyl diphosphate(1-) + diphosphate(3-)  (cytosol)
   Genes: EEFDBINF_02475

44. Octaprenyl-hydroxybenzoate decarboxylase, EC 4.1.1.98
   4-hydroxy-3-octaprenylbenzoate + hydron => 2-octaprenylphenol + carbon dioxide  (cytosol)
   Genes: EEFDBINF_02800 and EEFDBINF_03339

45. 2-Octaprenylphenol hydroxylase (anaerobic)
   2-octaprenylphenol + 2 ATP(4-) + 3 water + NAD(1-) => 3-(all-trans-octaprenyl)benzene-1,2-diol + 2 ADP(3-) + 3 hydron + NADH(2-) + 2 hydrogenphosphate  (cytosol)

46. 2-octaprenyl-6-hydroxyphenol methylase, EC 2.1.1.222
   3-(all-trans-octaprenyl)benzene-1,2-diol + (S)-S-adenosyl-L-methionine => 2-methoxy-6-(all-trans-octaprenyl)phenol + S-adenosyl-L-homocysteine zwitterion + hydron  (cytosol)
   Genes: EEFDBINF_02723

47. 2-octaprenyl-6-methoxyphenol hydroxylase (NADPH)
   2-methoxy-6-(all-trans-octaprenyl)phenol + hydron + NADPH(4-) + dioxygen => 6-methoxy-2-octaprenylhydroquinone + water + NADP(3-)  (cytosol)
   Genes: EEFDBINF_03547

48. 2-Octaprenyl-6-methoxy-benzoquinol methylase, EC 2.1.1.201
   6-methoxy-2-octaprenylhydroquinone + (S)-S-adenosyl-L-methionine => 5-methoxy-2-methyl-3-octaprenylhydroquinone + S-adenosyl-L-homocysteine zwitterion + hydron  (cytosol)
   Genes: EEFDBINF_04597

49. 2-Octaprenyl-3-methyl-6-methoxy-1,4-benzoquinol hydroxylase (anaerobic)
   5-methoxy-2-methyl-3-octaprenylhydroquinone + 2 ATP(4-) + 3 water + NAD(1-) => 3-demethylubiquinol-8 + 2 ADP(3-) + 3 hydron + NADH(2-) + 2 hydrogenphosphate  (cytosol)

50. 3-Dimethylubiquinonol 3-methyltransferase, EC 2.1.1.64
   3-demethylubiquinol-8 + (S)-S-adenosyl-L-methionine => S-adenosyl-L-homocysteine zwitterion + hydron + ubiquinol-8  (cytosol)
   Genes: EEFDBINF_02723

51. 1-hydroxy-2-methyl-2-(E)-butenyl 4-diphosphate reductase (dmpp), EC 1.17.1.2
   (2E)-4-hydroxy-3-methylbut-2-enyl diphosphate(3-) + hydron + NADH(2-) => prenyl diphosphate(3-) + water + NAD(1-)  (cytosol)
   Genes: EEFDBINF_00025

52. dimethylallyltranstransferase, EC 2.5.1.1
   prenyl diphosphate(3-) + isopentenyl diphosphate(3-) => geranyl diphosphate(3-) + diphosphate(3-)  (cytosol)
   Genes: EEFDBINF_00447

53. geranyltranstransferase, EC 2.5.1.10
   geranyl diphosphate(3-) + isopentenyl diphosphate(3-) => 2-trans,6-trans-farnesyl diphosphate(3-) + diphosphate(3-)  (cytosol)
   Genes: EEFDBINF_00447

54. Undecaprenyl diphosphate synthase, EC 2.5.1, 2.5.1.31, 2.5.1.
   2-trans,6-trans-farnesyl diphosphate(3-) + 8 isopentenyl diphosphate(3-) => 8 diphosphate(3-) + ditrans,polycis-undecaprenyl diphosphate(3-)  (cytosol)
   Genes: EEFDBINF_00170

55. Octaprenyl pyrophosphate synthase, EC 2.5.1.90
   2-trans,6-trans-farnesyl diphosphate(3-) + 5 isopentenyl diphosphate(3-) => all-trans-octaprenyl diphosphate(3-) + 5 diphosphate(3-)  (cytosol)
   Genes: EEFDBINF_03909

56. Hydroxybenzoate octaprenyltransferase, EC 2.5.1.39
   4-hydroxybenzoate + all-trans-octaprenyl diphosphate(3-) => 4-hydroxy-3-octaprenylbenzoate + diphosphate(3-)  (cytosol)
   Genes: EEFDBINF_04883

57. isopentenyl-diphosphate D-isomerase, EC 5.3.3.2
   isopentenyl diphosphate(3-) <=> prenyl diphosphate(3-)  (cytosol)
   Genes: EEFDBINF_03529

58. NAD nucleosidase, EC 3.2.2.5, 3.2.2.6, 3.5.1.-
   water + NAD(1-) => ADP-D-ribose(2-) + hydron + nicotinamide  (cytosol)

59. 1-hydroxy-2-methyl-2-(E)-butenyl 4-diphosphate reductase (ipdp), EC 1.17.1.2
   (2E)-4-hydroxy-3-methylbut-2-enyl diphosphate(3-) + hydron + NADH(2-) => water + isopentenyl diphosphate(3-) + NAD(1-)  (cytosol)
   Genes: EEFDBINF_00025

60. Pyridoxine 5'-phosphate synthase
   1-deoxy-D-xylulose 5-phosphate(2-) + NAD(1-) + 4-(phosphonatooxy)-L-threonine(2-) => carbon dioxide + 2 water + hydron + NADH(2-) + pyridoxine 5'-phosphate(2-) + hydrogenphosphate  (cytosol)
   Genes: EEFDBINF_03157 and EEFDBINF_00051

61. diaminohydroxyphosphoribosylaminopryrimidine deaminase (25drapp), EC 3.5.4.26
   2,5-diamino-6-(1-D-ribosylamino)pyrimidin-4(3H)-one 5'-phosphate(2-) + water + hydron => 5-amino-6-(5-phospho-D-ribosylamino)uracil(2-) + ammonium  (cytosol)
   Genes: EEFDBINF_00440

62. aspartate 1-decarboxylase, EC 4.1.1.11, 4.1.1.15
   L-aspartate(1-) + hydron => beta-alanine + carbon dioxide  (cytosol)
   Genes: EEFDBINF_00125

63. pantothenate synthase, EC 6.3.2.1
   beta-alanine + ATP(4-) + (R)-pantoate => adenosine 5'-monophosphate(2-) + hydron + (R)-pantothenate + diphosphate(3-)  (cytosol)
   Genes: EEFDBINF_00127

64. Biotin sulfoxide reductase, EC 1.-.-.-
   biotinate sulfoxide(1-) + hydron + NADPH(4-) => biotinate + water + NADP(3-)  (cytosol)
   Genes: EEFDBINF_04276

65. NADP phosphatase, EC 3.1.3.-, 3.1.3.1, 3.1.3.2
   water + NADP(3-) => NAD(1-) + hydrogenphosphate  (cytosol)

66. Erythrose 4-phosphate dehydrogenase, EC 1.2.1.72
   D-erythrose 4-phosphate(2-) + water + NAD(1-) <=> 4-O-phosphonato-D-erythronate(3-) + 2 hydron + NADH(2-)  (cytosol)
   Genes: EEFDBINF_03566 or EEFDBINF_02100 or EEFDBINF_01654

67. Erythronate 4-phosphate (4per) dehydrogenase, EC 1.1.1.290
   4-O-phosphonato-D-erythronate(3-) + NAD(1-) <=> hydron + NADH(2-) + (R)-3-hydroxy-2-oxo-4-(phosphonatoooxy)butanoate  (cytosol)
   Genes: EEFDBINF_02809

68. Biotin sulfoxide reductase
   biotinate sulfoxide(1-) + hydron + NADH(2-) => biotinate + water + NAD(1-)  (cytosol)
   Genes: EEFDBINF_04276

69. pyridoxine 5'-phosphate oxidase (anaerboic
   NAD(1-) + pyridoxine 5'-phosphate(2-) => hydron + NADH(2-) + pyridoxal 5'-phosphate(2-)  (cytosol)

70. flavin reductase, EC 1.5.1.30, 1.5.1.41
   hydron + NADPH(4-) + riboflavin => NADP(3-) + 1,5-dihydroriboflavin  (cytosol)
   Genes: EEFDBINF_04606 or (EEFDBINF_03365 and EEFDBINF_03364)

71. dihydrofolate reductase, EC 1.5.1.3
   dihydrofolate(2-) + hydron + NADPH(4-) <=> NADP(3-) + (6S)-5,6,7,8-tetrahydrofolate(2-)  (cytosol)
   Genes: EEFDBINF_01896 or EEFDBINF_00045

72. 2-dehydropantoate 2-reductase, EC 1.1.1.169
   2-dehydropantoate + hydron + NADPH(4-) => NADP(3-) + (R)-pantoate  (cytosol)
   Genes: EEFDBINF_00451 or EEFDBINF_04535

73. flavin reductase (NAD), EC 1.5.1.36, 1.5.1.41
   hydron + NADH(2-) + riboflavin => NAD(1-) + 1,5-dihydroriboflavin  (cytosol)
   Genes: EEFDBINF_04606

74. 7-cyano-7-deazaguanine reductase, EC 1.7.1.13
   3 hydron + 2 NADPH(4-) + 7-cyano-7-deazaguanine => 2 NADP(3-) + 7-ammoniomethyl-7-deazaguanine  (cytosol)
   Genes: EEFDBINF_05079

75. 7-deaza-7-carboxyguanine synthase, EC 4.3.99.3
   5,6,7,8-tetrahydropterin-6-carboxylate + hydron => 7-carboxylato-7-deazaguanine + ammonium  (cytosol)

76. 7-cyano-7-carbaguanine synthase, EC 6.3.4.20
   ATP(4-) + 7-carboxylato-7-deazaguanine + ammonium => ADP(3-) + water + hydron + hydrogenphosphate + 7-cyano-7-deazaguanine  (cytosol)
   Genes: EEFDBINF_00473

77. Dihydromonapterin reductase
   7,8-dihydromonapterin + hydron + NADPH(4-) => NADP(3-) + tetrahydromonapterin  (cytosol)
   Genes: EEFDBINF_01896

78. 2-succinyl-5-enolpyruvyl-6-hydroxy-3-cyclohexene-1-carboxylate synthase, EC 2.2.1.9
   2-oxoglutarate(2-) + hydron + isochorismate(2-) => (1R,2S,5S,6S)-2-(3-carboxylatopropanoyl)-5-[(1-carboxylatovinyl)oxy]-6-hydroxycyclohex-3-ene-1-carboxylate + carbon dioxide  (cytosol)
   Genes: EEFDBINF_02753

79. 2-succinyl-6-hydroxy-2,4-cyclohexadiene 1-carboxylate synthase, EC 4.2.99.20
   (1R,2S,5S,6S)-2-(3-carboxylatopropanoyl)-5-[(1-carboxylatovinyl)oxy]-6-hydroxycyclohex-3-ene-1-carboxylate => (1R,6R)-2-(3-carboxylatopropanoyl)-6-hydroxycyclohexa-2,4-diene-1-carboxylate + pyruvate  (cytosol)
   Genes: EEFDBINF_02752

80. O-succinylbenzoate-CoA synthase, EC 4.2.1.113
   (1R,6R)-2-(3-carboxylatopropanoyl)-6-hydroxycyclohexa-2,4-diene-1-carboxylate => water + 2-succinatobenzoate  (cytosol)
   Genes: EEFDBINF_02750

81. 2-Octaprenyl-3-methyl-6-methoxy-1,4-benzoquinol hydroxylase (NADPHl)
   5-methoxy-2-methyl-3-octaprenylhydroquinone + hydron + NADPH(4-) + dioxygen => 3-demethylubiquinol-8 + water + NADP(3-)  (cytosol)
   Genes: EEFDBINF_00689

82. 2-Octaprenylphenol hydroxylase (NADPH)
   2-octaprenylphenol + hydron + NADPH(4-) + dioxygen => 3-(all-trans-octaprenyl)benzene-1,2-diol + water + NADP(3-)  (cytosol)
   Genes: EEFDBINF_03546

83. alanine transaminase
   L-alanine + pyridoxal 5'-phosphate(2-) => pyridoxamine 5'-phosphate(1-) + pyruvate  (cytosol)
   Genes: EEFDBINF_00931 or EEFDBINF_03144

84. pyridoxamine 5'-phosphate oxidase, EC 1.4.3.5
   water + dioxygen + pyridoxamine 5'-phosphate(1-) => hydrogen peroxide + ammonium + pyridoxal 5'-phosphate(2-)  (cytosol)
   Genes: EEFDBINF_01929

85. D-alanine transaminase
   D-alanine + pyridoxal 5'-phosphate(2-) => pyridoxamine 5'-phosphate(1-) + pyruvate  (cytosol)
   Genes: EEFDBINF_03144 or EEFDBINF_00931

86. hypothetical enyme, EC 3.1.3.74
   water + pyridoxamine 5'-phosphate(1-) => hydrogenphosphate + pyridoxaminium(1+)  (cytosol)

87. Pyridoxal 5-phosphate phosphatase, EC 3.1.3.74
   water + pyridoxal 5'-phosphate(2-) => hydrogenphosphate + pyridoxal  (cytosol)
   Genes: EEFDBINF_00475 or EEFDBINF_04590 or EEFDBINF_00786 or EEFDBINF_00698

88. O-Phospho-4-hydroxy-L-threonine:2-oxoglutarate aminotransferase, EC 2.6.1.52
   L-glutamate(1-) + (R)-3-hydroxy-2-oxo-4-(phosphonatoooxy)butanoate <=> 2-oxoglutarate(2-) + 4-(phosphonatooxy)-L-threonine(2-)  (cytosol)
   Genes: EEFDBINF_00968

89. pantothenate kinase, EC 2.7.1.33
   ATP(4-) + (R)-pantothenate => (R)-4'-phosphonatopantothenate(3-) + ADP(3-) + hydron  (cytosol)
   Genes: EEFDBINF_04748

90. Pyridoxine 5-phosphate phosphatase, EC 3.1.3.74
   water + pyridoxine 5'-phosphate(2-) => hydrogenphosphate + pyridoxine  (cytosol)
   Genes: EEFDBINF_00786

91. pyridoxine kinase, EC 2.7.1.35
   ATP(4-) + pyridoxine => ADP(3-) + hydron + pyridoxine 5'-phosphate(2-)  (cytosol)
   Genes: EEFDBINF_03014

92. pyridoxine 5'-phosphate oxidase, EC 1.4.3.5
   dioxygen + pyridoxine 5'-phosphate(2-) => hydrogen peroxide + pyridoxal 5'-phosphate(2-)  (cytosol)
   Genes: EEFDBINF_01929

93. nicotinamidase, EC 3.5.1.19
   water + nicotinamide => nicotinate + ammonium  (cytosol)
   Genes: EEFDBINF_02097

94. nicotinic acid mononucleotide pyrophosphorylase, EC 6.3.4.21
   ATP(4-) + water + nicotinate + 5-O-phosphonato-alpha-D-ribofuranosyl diphosphate(5-) => ADP(3-) + nicotinate D-ribonucleotide(2-) + hydrogenphosphate + diphosphate(3-)  (cytosol)
   Genes: EEFDBINF_00992

95. thiazole phosphate synthesis
   ATP(4-) + L-cysteine zwitterion + 1-deoxy-D-xylulose 5-phosphate(2-) + L-tyrosine => p-hydroxybenzyl alcohol + 4-methyl-5-(2-phosphonatooxyethyl)thiazole(2-) + L-alanine + adenosine 5'-monophosphate(2-) + carbon dioxide + water + hydron + diphosphate(3-)  (cytosol)
   Genes: EEFDBINF_03826

96. triphosphoribosyl-dephospho-CoA synthase, EC 2.4.2.52
   ATP(4-) + 3'-dephospho-CoA(2-) => 2'-(5-triphosphoribosyl)-3'-dephospho-CoA(6-) + adenine  (cytosol)
   Genes: EEFDBINF_00641

97. thiamine-phosphate kinase, EC 2.7.4.16
   ATP(4-) + thiamine(1+) monophosphate(2-) => ADP(3-) + thiamine(1+) diphosphate(3-)  (cytosol)
   Genes: EEFDBINF_00443

98. thiamin pyrophosphatase, EC 3.6.1, 3.6.1.-, 3.6.1.15
   water + thiamine(1+) diphosphate(3-) => hydron + hydrogenphosphate + thiamine(1+) monophosphate(2-)  (cytosol)
   Genes: EEFDBINF_01378

99. riboflavin synthase, EC 2.5.1.9
   2 6,7-dimethyl-8-(1-D-ribityl)lumazine => 5-amino-6-(D-ribitylamino)uracil + riboflavin  (cytosol)
   Genes: EEFDBINF_01954

100. hydroxymethylpyrimidine kinase (ATP), EC 2.7.1.49
   4-amino-5-hydroxymethyl-2-methylpyrimidine + ATP(4-) => 4-amino-2-methyl-5-phosphonatooxymethylpyrimidine(2-) + ADP(3-) + hydron  (cytosol)
   Genes: EEFDBINF_02581 or EEFDBINF_03014

101. phosphomethylpyrimidine kinase, EC 2.7.4.7
   4-amino-2-methyl-5-phosphonatooxymethylpyrimidine(2-) + ATP(4-) => 4-amino-2-methyl-5-diphosphonatooxymethylpyrimidine(3-) + ADP(3-)  (cytosol)
   Genes: EEFDBINF_02581

102. 2-Methyl-4-amino-5-hydroxymethylpyrimidine diphosphatase
   4-amino-2-methyl-5-diphosphonatooxymethylpyrimidine(3-) + water => 4-amino-2-methyl-5-phosphonatooxymethylpyrimidine(2-) + hydron + hydrogenphosphate  (cytosol)
   Genes: EEFDBINF_00475 or EEFDBINF_01378

103. isochorismate synthase, EC 5.4.4.2
   chorismate(2-) <=> isochorismate(2-)  (cytosol)
   Genes: EEFDBINF_02754

104. isochorismatase, EC 3.3.2.1
   water + isochorismate(2-) => 2,3-dihydroxy-2,3-dihydrobenzoate + pyruvate  (cytosol)
   Genes: EEFDBINF_00622

105. glutamate-1-semialdehyde aminotransferase, EC 5.4.3.8
   (S)-4-amino-5-oxopentanoic acid <=> 5-aminolevulinic acid  (cytosol)
   Genes: EEFDBINF_00151

106. porphobilinogen synthase, EC 4.2.1.24
   2 5-aminolevulinic acid => 2 water + hydron + porphobilinogen(1-)  (cytosol)
   Genes: EEFDBINF_00397

107. hydroxymethylbilane synthase, EC 2.5.1.61, 4.3.1.8
   water + 4 porphobilinogen(1-) => preuroporphyrinogen(8-) + 4 ammonium  (cytosol)
   Genes: EEFDBINF_04566

108. uroporphyrinogen-III synthase, EC 4.2.1.75
   preuroporphyrinogen(8-) => water + uroporphyrinogen III(8-)  (cytosol)
   Genes: EEFDBINF_04565

109. uroporphyrinogen methyltransferase, EC 2.1.1.107
   2 (S)-S-adenosyl-L-methionine + uroporphyrinogen III(8-) => 2 S-adenosyl-L-homocysteine zwitterion + precorrin-2(7-) + hydron  (cytosol)
   Genes: EEFDBINF_04082

110. 4-amino-4-deoxychorismate synthase, EC 2.6.1.85
   chorismate(2-) + L-glutamine => 4-amino-4-deoxychorismate(1-) + L-glutamate(1-)  (cytosol)
   Genes: EEFDBINF_02133 and EEFDBINF_04074

111. 4-aminobenzoate synthase, EC 4.1.3.38
   4-amino-4-deoxychorismate(1-) => 4-aminobenzoate + hydron + pyruvate  (cytosol)
   Genes: EEFDBINF_01268 or EEFDBINF_04882

112. dihydropteroate synthase, EC 2.5.1.15
   4-aminobenzoate + (2-amino-4-hydroxy-7,8-dihydropteridin-6-yl)methyl diphosphate(3-) => 7,8-dihydropteroate + diphosphate(3-)  (cytosol)
   Genes: EEFDBINF_03899

113. dihydrofolate synthase, EC 6.3.2.12, 6.3.2.17
   ATP(4-) + 7,8-dihydropteroate + L-glutamate(1-) => ADP(3-) + dihydrofolate(2-) + hydron + hydrogenphosphate  (cytosol)
   Genes: EEFDBINF_02804

114. p-aminobenzoyl-glutamate hydrolase
   N-(4-aminobenzoyl)-L-glutamate + water <=> 4-aminobenzoate + L-glutamate(1-)  (cytosol)
   Genes: EEFDBINF_01699 and EEFDBINF_01698

115. gamma-glutamylcysteine synthetase, EC 6.3.2.2
   ATP(4-) + L-cysteine zwitterion + L-glutamate(1-) => ADP(3-) + L-gamma-glutamyl-L-cysteinate(1-) + hydron + hydrogenphosphate  (cytosol)
   Genes: EEFDBINF_03280

116. glutathione synthetase, EC 6.3.2.3
   ATP(4-) + L-gamma-glutamyl-L-cysteinate(1-) + glycine => ADP(3-) + glutathionate(1-) + hydron + hydrogenphosphate  (cytosol)
   Genes: EEFDBINF_03596

117. nicotinamide-nucleotide amidase, EC 3.5.1.42
   water + NMN(-) => ammonium + nicotinate D-ribonucleotide(2-)  (cytosol)
   Genes: EEFDBINF_03292

118. NAD synthase (nh3), EC 6.3.1.5, 6.3.5.1
   ATP(4-) + deamido-NAD(2-) + ammonium => adenosine 5'-monophosphate(2-) + hydron + NAD(1-) + diphosphate(3-)  (cytosol)
   Genes: EEFDBINF_02069

119. 1-Deoxy-D-xylulose kinase, EC 2.7.1
   ATP(4-) + 1-deoxy-D-xylulose => ADP(3-) + 1-deoxy-D-xylulose 5-phosphate(2-) + hydron  (cytosol)
   Genes: EEFDBINF_04289

120. 3-methyl-2-oxobutanoate hydroxymethyltransferase, EC 2.1.2.11
   3-methyl-2-oxobutanoate + water + (6R)-5,10-methylenetetrahydrofolate(2-) => 2-dehydropantoate + (6S)-5,6,7,8-tetrahydrofolate(2-)  (cytosol)
   Genes: EEFDBINF_00128

121. thiamine kinase, EC 2.7.1.89
   ATP(4-) + thiamine(1+) => ADP(3-) + hydron + thiamine(1+) monophosphate(2-)  (cytosol)
   Genes: EEFDBINF_01278

122. Chorismate pyruvate lyase, EC 4.1.3.40
   chorismate(2-) => 4-hydroxybenzoate + pyruvate  (cytosol)
   Genes: EEFDBINF_04882 or EEFDBINF_01268

123. L-aspartate oxidase
   L-aspartate(1-) + ubiquinone-8 => hydron + iminoaspartate + ubiquinol-8  (cytosol)
   Genes: EEFDBINF_03167

124. quinolinate synthase, EC 2.5.1.72
   glycerone phosphate(2-) + iminoaspartate => 2 water + hydrogenphosphate + quinolinate(2-)  (cytosol)
   Genes: EEFDBINF_00770

125. L-aspartate oxidase, EC 1.5.99
   L-aspartate(1-) + fumarate(2-) => hydron + iminoaspartate + succinate(2-)  (cytosol)
   Genes: EEFDBINF_03167

126. L-aspartate oxidase
   L-aspartate(1-) + menaquinone-8 => hydron + iminoaspartate + menaquinol-8  (cytosol)
   Genes: EEFDBINF_03167

127. L-aspartate oxidase, EC 1.4.3.16
   L-aspartate(1-) + dioxygen => hydrogen peroxide + hydron + iminoaspartate  (cytosol)
   Genes: EEFDBINF_03167

128. 2,3-dihydroxybenzoylserine hydrolase
   N-(2,3-dihydroxybenzoyl)-L-serinate + water => 2,3-dihydroxybenzoate + L-serine  (cytosol)

129. NMN nucleosidase, EC 3.2.2.14
   water + NMN(-) => hydron + nicotinamide + D-ribofuranose 5-phosphate(2-)  (cytosol)

130. adenosylmethionine-8-amino-7-oxononanoate transaminase, EC 2.6.1.62
   (8S)-8-amino-7-oxononanoic acid zwitterion + (S)-S-adenosyl-L-methionine <=> S-adenosyl-4-methylthio-2-oxobutanoate + (7R,8S)-7,8-diammoniononanoate  (cytosol)
   Genes: EEFDBINF_00835

131. dethiobiotin synthase, EC 6.3.3.3
   ATP(4-) + carbon dioxide + (7R,8S)-7,8-diammoniononanoate => ADP(3-) + (4R,5S)-dethiobiotin(1-) + 3 hydron + hydrogenphosphate  (cytosol)
   Genes: EEFDBINF_00839

132. glutathione hydralase (periplasmic), EC 3.4.19, 3.4.19.13
   glutathionate(1-) + water => L-cysteinylglycine zwitterion + L-glutamate(1-)  (periplasm)
   Genes: EEFDBINF_04159

133. Malonyl-CoA methyltransferase
   (S)-S-adenosyl-L-methionine + malonyl-CoA(5-) => S-adenosyl-L-homocysteine zwitterion + malonyl-CoA methyl ester(4-)  (cytosol)
   Genes: EEFDBINF_00838

134. tyrosine lyase, EC 4.1.99.19
   (S)-S-adenosyl-L-methionine + NADPH(4-) + L-tyrosine => p-cresol + 5'-deoxyadenosine + dehydroglycinate + hydron + L-methionine + NADP(3-)  (cytosol)
   Genes: EEFDBINF_04764

135. carboxy-S-adenosyl-L-methionine synthase
   (S)-S-adenosyl-L-methionine + prephenate(2-) => S-adenosyl-S-carboxymethyl-L-homocysteine dizwitterion + water + keto-phenylpyruvate  (cytosol)
   Genes: EEFDBINF_02276

136. 4-Hydroxy-L-threonine kinase, EC 2.7.1
   4-hydroxy-L-threonine + ATP(4-) => ADP(3-) + hydron + 4-(phosphonatooxy)-L-threonine(2-)  (cytosol)
   Genes: EEFDBINF_00002

137. GTP cyclohydrolase II (25drapp), EC 3.5.4.25
   GTP(4-) + 3 water => 2,5-diamino-6-(1-D-ribosylamino)pyrimidin-4(3H)-one 5'-phosphate(2-) + formate + 2 hydron + diphosphate(3-)  (cytosol)
   Genes: EEFDBINF_01763

138. GTP diphosphokinase, EC 2.7.6.5
   ATP(4-) + GTP(4-) => adenosine 5'-monophosphate(2-) + guanosine 3'-diphosphate 5'-triphosphate(7-) + hydron  (cytosol)
   Genes: EEFDBINF_03385

139. guanosine 3'-diphosphate 5'-triphosphate 3'-diphosphatase, EC 3.1.7.2
   guanosine 3'-diphosphate 5'-triphosphate(7-) + water => GTP(4-) + diphosphate(3-)  (cytosol)
   Genes: EEFDBINF_04399

140. GTP cyclohydrolase I, EC 3.5.4.16
   GTP(4-) + water => 7,8-dihydroneopterin 3'-triphosphate(4-) + formate + hydron  (cytosol)
   Genes: EEFDBINF_02633

141. Dihydroneopterin triphosphate pyrophosphatase, EC 3.6.1.67
   7,8-dihydroneopterin 3'-triphosphate(4-) + water => 7,8-dihydroneopterin 3'-phosphate(2-) + hydron + diphosphate(3-)  (cytosol)
   Genes: EEFDBINF_02271 or EEFDBINF_00095

142. dihydroneopterin triphosphate 2'-epimerase, EC 5.1.99.
   7,8-dihydroneopterin 3'-triphosphate(4-) <=> 7,8-dihydromonapterin 3-triphosphate(4-)  (cytosol)
   Genes: EEFDBINF_02790

143. 6-carboxy-5,6,7,8-tetrahydropterin synthase, EC 4.1.2.50
   7,8-dihydroneopterin 3'-triphosphate(4-) + water => acetaldehyde + 5,6,7,8-tetrahydropterin-6-carboxylate + hydron + triphosphate(4-)  (cytosol)
   Genes: EEFDBINF_03366

144. guanosine-3',5'-bis(diphosphate) 3'-diphosphatase, EC 3.1.7.2
   water + guanosine 3',5'-bis(diphosphate)(6-) => GDP(3-) + diphosphate(3-)  (cytosol)
   Genes: EEFDBINF_04399

145. GDP diphosphokinase, EC 2.7.6.5
   ATP(4-) + GDP(3-) => adenosine 5'-monophosphate(2-) + hydron + guanosine 3',5'-bis(diphosphate)(6-)  (cytosol)
   Genes: EEFDBINF_03385 or EEFDBINF_04399

Genes: EEFDBINF_00931, EEFDBINF_03144, EEFDBINF_00440, EEFDBINF_03764, EEFDBINF_01954, EEFDBINF_00905, EEFDBINF_04576, EEFDBINF_03031, EEFDBINF_04213, EEFDBINF_00447, EEFDBINF_04565, EEFDBINF_04771, EEFDBINF_00170, EEFDBINF_04767, EEFDBINF_04365, EEFDBINF_03014, EEFDBINF_01929, EEFDBINF_00968, EEFDBINF_05444, EEFDBINF_00666, EEFDBINF_02581, EEFDBINF_03205, EEFDBINF_02754, EEFDBINF_02750, EEFDBINF_00623, EEFDBINF_00622, EEFDBINF_00475, EEFDBINF_04590, EEFDBINF_00786, EEFDBINF_00698, EEFDBINF_00151, EEFDBINF_00446, EEFDBINF_01430, EEFDBINF_03346, EEFDBINF_00103, EEFDBINF_02723, EEFDBINF_04360, EEFDBINF_00169, EEFDBINF_01763, EEFDBINF_02800, EEFDBINF_03339, EEFDBINF_02133, EEFDBINF_04074, EEFDBINF_01268, EEFDBINF_04882, EEFDBINF_00665, EEFDBINF_03385, EEFDBINF_00507, EEFDBINF_03026, EEFDBINF_01120, EEFDBINF_04883, EEFDBINF_04748, EEFDBINF_03909, EEFDBINF_00098, EEFDBINF_00025, EEFDBINF_03292, EEFDBINF_02097, EEFDBINF_00125, EEFDBINF_00839, EEFDBINF_03280, EEFDBINF_02069, EEFDBINF_02475, EEFDBINF_02474, EEFDBINF_00443, EEFDBINF_04289, EEFDBINF_03157, EEFDBINF_00051, EEFDBINF_00397, EEFDBINF_00609, EEFDBINF_00128, EEFDBINF_01278, EEFDBINF_00613, EEFDBINF_04276, EEFDBINF_02633, EEFDBINF_02804, EEFDBINF_03167, EEFDBINF_03899, EEFDBINF_00770, EEFDBINF_01773, EEFDBINF_01378, EEFDBINF_04606, EEFDBINF_03365, EEFDBINF_03364, EEFDBINF_04399, EEFDBINF_02271, EEFDBINF_00095, EEFDBINF_00388, EEFDBINF_02790, EEFDBINF_04566, EEFDBINF_03347, EEFDBINF_00992, EEFDBINF_01896, EEFDBINF_00045, EEFDBINF_02473, EEFDBINF_03566, EEFDBINF_02100, EEFDBINF_01654, EEFDBINF_00451, EEFDBINF_04535, EEFDBINF_00835, EEFDBINF_03596, EEFDBINF_04628, EEFDBINF_04612, EEFDBINF_02749, EEFDBINF_00127, EEFDBINF_03529, EEFDBINF_04082, EEFDBINF_00641, EEFDBINF_00621, EEFDBINF_04597, EEFDBINF_02809, EEFDBINF_00156, EEFDBINF_02634, EEFDBINF_00387, EEFDBINF_04700, EEFDBINF_04159, EEFDBINF_00838, EEFDBINF_00473, EEFDBINF_05079, EEFDBINF_03366, EEFDBINF_02752, EEFDBINF_03547, EEFDBINF_01699, EEFDBINF_01698, EEFDBINF_02753, EEFDBINF_02751, EEFDBINF_01977, EEFDBINF_04764, EEFDBINF_02276, EEFDBINF_00002, EEFDBINF_00689, EEFDBINF_03546, EEFDBINF_03826

Subsystem: Cofactor and Prosthetic Group Biosynthesis